A KEGG organism pathway
Organism: Tumebacillus algifaecis (Prokaryotes > Bacteria > Bacilli > Tumebacillus) (part 1 of 2)
Projected from a reference pathway through KEGG orthologs, so not all of it need apply to this organism.

Reaction sequence 1:
1) GTP <=> 2,5-Diamino-6-(5-phospho-D-ribosylamino)pyrimidin-4(3H)-one. GTP + 4 H2O <=> Formate + 2,5-Diamino-6-(5-phospho-D-ribosylamino)pyrimidin-4(3H)-one + 2 Orthophosphate (R00425, EC 3.5.4.25). Catalysed by GTP cyclohydrolase II: CIG75_14935; 3,4-dihydroxy 2-butanone 4-phosphate synthase / GTP cyclohydrolase II: CIG75_03685, ribB (CIG75_08770).
2) 2,5-Diamino-6-(5-phospho-D-ribosylamino)pyrimidin-4(3H)-one <=> 5-Amino-6-(5'-phosphoribosylamino)uracil. 2,5-Diamino-6-(5-phospho-D-ribosylamino)pyrimidin-4(3H)-one + H2O <=> 5-Amino-6-(5'-phosphoribosylamino)uracil + Ammonia (R03459, EC 3.5.4.26). Catalysed by diaminohydroxyphosphoribosylaminopyrimidine deaminase / 5-amino-6-(5-phosphoribosylamino)uracil reductase: ribD (CIG75_08760).
3) 5-Amino-6-(5'-phosphoribosylamino)uracil <=> 5-Amino-6-(5'-phospho-D-ribitylamino)uracil. 5-Amino-6-(5'-phospho-D-ribitylamino)uracil + NADP+ <=> 5-Amino-6-(5'-phosphoribosylamino)uracil + NADPH + H+ (R03458, EC 1.1.1.193). Catalysed by diaminohydroxyphosphoribosylaminopyrimidine deaminase / 5-amino-6-(5-phosphoribosylamino)uracil reductase: ribD.
4) 5-Amino-6-(5'-phospho-D-ribitylamino)uracil <=> 5-Amino-6-(1-D-ribitylamino)uracil. 5-Amino-6-(5'-phospho-D-ribitylamino)uracil + H2O <=> 5-Amino-6-(1-D-ribitylamino)uracil + Orthophosphate (R07280, EC 3.1.3.104). Catalysed by 5-amino-6-(5-phospho-D-ribitylamino)uracil phosphatase: CIG75_05160.
5) New starting compound: D-Ribulose 5-phosphate <=> L-3,4-Dihydroxybutan-2-one 4-phosphate. D-Ribulose 5-phosphate <=> L-3,4-Dihydroxybutan-2-one 4-phosphate + Formate (R07281, EC 4.1.99.12). Catalysed by 3,4-dihydroxy 2-butanone 4-phosphate synthase / GTP cyclohydrolase II: CIG75_03685, ribB.
6) 5-Amino-6-(1-D-ribitylamino)uracil + L-3,4-Dihydroxybutan-2-one 4-phosphate <=> 6,7-Dimethyl-8-(D-ribityl)lumazine. 5-Amino-6-(1-D-ribitylamino)uracil + L-3,4-Dihydroxybutan-2-one 4-phosphate <=> 6,7-Dimethyl-8-(D-ribityl)lumazine + 2 H2O + Orthophosphate (R04457, EC 2.5.1.78). Catalysed by 6,7-dimethyl-8-ribityllumazine synthase: CIG75_08775.
7) 6,7-Dimethyl-8-(D-ribityl)lumazine <=> Riboflavin. 2 6,7-Dimethyl-8-(D-ribityl)lumazine <=> Riboflavin + 5-Amino-6-(1-D-ribitylamino)uracil (R00066, EC 2.5.1.9). Catalysed by riboflavin synthase: CIG75_08765.
8) Riboflavin <=> FMN. ATP + Riboflavin <=> ADP + FMN (R00549, EC 2.7.1.26). Catalysed by riboflavin kinase / FMN adenylyltransferase: ribF (CIG75_11780).
9) FMN <=> FAD. ATP + FMN <=> Diphosphate + FAD (R00161, EC 2.7.7.2). Catalysed by riboflavin kinase / FMN adenylyltransferase: ribF.

Reaction sequence 2:
1) D-Glyceraldehyde 3-phosphate + Pyruvate <=> 1-Deoxy-D-xylulose 5-phosphate. Pyruvate + D-Glyceraldehyde 3-phosphate <=> 1-Deoxy-D-xylulose 5-phosphate + CO2 (R05636, EC 2.2.1.7). Catalysed by 1-deoxy-D-xylulose-5-phosphate synthase: dxs (CIG75_13855).
2) 1-Deoxy-D-xylulose 5-phosphate <=> 2-C-Methyl-D-erythritol 4-phosphate. 2-C-Methyl-D-erythritol 4-phosphate + NADP+ <=> 1-Deoxy-D-xylulose 5-phosphate + NADPH + H+ (R05688, EC 1.1.1.267). Catalysed by 1-deoxy-D-xylulose-5-phosphate reductoisomerase: CIG75_11865.
3) 2-C-Methyl-D-erythritol 4-phosphate <=> 4-(Cytidine 5'-diphospho)-2-C-methyl-D-erythritol. 2-C-Methyl-D-erythritol 4-phosphate + CTP <=> 4-(Cytidine 5'-diphospho)-2-C-methyl-D-erythritol + Diphosphate (R05633, EC 2.7.7.60). Catalysed by 2-C-methyl-D-erythritol 4-phosphate cytidylyltransferase: ispD (CIG75_19855).
4) 4-(Cytidine 5'-diphospho)-2-C-methyl-D-erythritol <=> 2-Phospho-4-(cytidine 5'-diphospho)-2-C-methyl-D-erythritol. 4-(Cytidine 5'-diphospho)-2-C-methyl-D-erythritol + ATP <=> 2-Phospho-4-(cytidine 5'-diphospho)-2-C-methyl-D-erythritol + ADP (R05634, EC 2.7.1.148). Catalysed by 4-diphosphocytidyl-2-C-methyl-D-erythritol kinase: CIG75_20320.
5) 2-Phospho-4-(cytidine 5'-diphospho)-2-C-methyl-D-erythritol <=> 2-C-Methyl-D-erythritol 2,4-cyclodiphosphate. 2-Phospho-4-(cytidine 5'-diphospho)-2-C-methyl-D-erythritol <=> 2-C-Methyl-D-erythritol 2,4-cyclodiphosphate + CMP (R05637, EC 4.6.1.12). Catalysed by 2-C-methyl-D-erythritol 2,4-cyclodiphosphate synthase: CIG75_19850.
6) 2-C-Methyl-D-erythritol 2,4-cyclodiphosphate <=> 1-Hydroxy-2-methyl-2-butenyl 4-diphosphate. 2-C-Methyl-D-erythritol 2,4-cyclodiphosphate + 2 Reduced ferredoxin <=> 1-Hydroxy-2-methyl-2-butenyl 4-diphosphate + H2O + 2 Oxidized ferredoxin (R08689, EC 1.17.7.1). Catalysed by (E)-4-hydroxy-3-methylbut-2-enyl-diphosphate synthase: CIG75_11855. Alternatively: 1-Hydroxy-2-methyl-2-butenyl 4-diphosphate + H2O + Oxidized flavodoxin <=> 2-C-Methyl-D-erythritol 2,4-cyclodiphosphate + Reduced flavodoxin (R10859, EC 1.17.7.3). Catalysed by (E)-4-hydroxy-3-methylbut-2-enyl-diphosphate synthase: CIG75_11855.
7) 1-Hydroxy-2-methyl-2-butenyl 4-diphosphate <=> Isopentenyl diphosphate. 1-Hydroxy-2-methyl-2-butenyl 4-diphosphate + 2 Reduced ferredoxin + 2 H+ <=> Isopentenyl diphosphate + 2 Oxidized ferredoxin + H2O (R05884, EC 1.17.7.4). Catalysed by 4-hydroxy-3-methylbut-2-en-1-yl diphosphate reductase: CIG75_16410.
8) Isopentenyl diphosphate <=> Dimethylallyl diphosphate (R01123, EC 5.3.3.2). Catalysed by isopentenyl-diphosphate Delta-isomerase: CIG75_09360.

Reaction sequence 3:
1) L-Glutamyl-tRNA(Glu) <=> (S)-4-Amino-5-oxopentanoate. L-Glutamyl-tRNA(Glu) + NADPH + H+ <=> (S)-4-Amino-5-oxopentanoate + tRNA(Glu) + NADP+ (R04109, EC 1.2.1.70). Catalysed by glutamyl-tRNA reductase: CIG75_07885.
2) (S)-4-Amino-5-oxopentanoate <=> 5-Aminolevulinate. 5-Aminolevulinate <=> (S)-4-Amino-5-oxopentanoate (R02272, EC 5.4.3.8). Catalysed by glutamate-1-semialdehyde 2,1-aminomutase: CIG75_06810, hemL (CIG75_07915).
3) 5-Aminolevulinate <=> Porphobilinogen. 2 5-Aminolevulinate <=> Porphobilinogen + 2 H2O (R00036, EC 4.2.1.24). Catalysed by porphobilinogen synthase: CIG75_07910.
4) Porphobilinogen <=> Hydroxymethylbilane. 4 Porphobilinogen + H2O <=> Hydroxymethylbilane + 4 Ammonia (R00084, EC 2.5.1.61). Catalysed by hydroxymethylbilane synthase: CIG75_07900.
5) Hydroxymethylbilane <=> Uroporphyrinogen III. Hydroxymethylbilane <=> Uroporphyrinogen III + H2O (R03165, EC 4.2.1.75). Catalysed by uroporphyrinogen-III synthase: CIG75_07905.
6) Uroporphyrinogen III <=> Precorrin 2. 2 S-Adenosyl-L-methionine + Uroporphyrinogen III <=> 2 S-Adenosyl-L-homocysteine + Precorrin 2 (R03194, EC 2.1.1.107). Catalysed by uroporphyrin-III C-methyltransferase: cobA (CIG75_16865).
7) Precorrin 2 <=> Sirohydrochlorin. Precorrin 2 + NAD+ <=> Sirohydrochlorin + NADH + H+ (R03947, EC 1.3.1.76). Catalysed by precorrin-2 dehydrogenase: CIG75_07895.
8) Sirohydrochlorin <=> Siroheme. Siroheme + 2 H+ <=> Fe2+ + Sirohydrochlorin (R02864, EC 4.99.1.4). Catalysed by sirohydrochlorin ferrochelatase: CIG75_09010.

Reaction sequence 4:
1) Phosphoenolpyruvate + D-Erythrose 4-phosphate <=> 2-Dehydro-3-deoxy-D-arabino-heptonate 7-phosphate. Phosphoenolpyruvate + D-Erythrose 4-phosphate + H2O <=> 2-Dehydro-3-deoxy-D-arabino-heptonate 7-phosphate + Orthophosphate (R01826, EC 2.5.1.54). Catalysed by 3-deoxy-7-phosphoheptulonate synthase / chorismate mutase: CIG75_07595.
2) 2-Dehydro-3-deoxy-D-arabino-heptonate 7-phosphate <=> 3-Dehydroquinate. 2-Dehydro-3-deoxy-D-arabino-heptonate 7-phosphate <=> 3-Dehydroquinate + Orthophosphate (R03083, EC 4.2.3.4). Catalysed by 3-dehydroquinate synthase: aroB (CIG75_10915).
3) 3-Dehydroquinate <=> 3-Dehydroshikimate. 3-Dehydroquinate <=> 3-Dehydroshikimate + H2O (R03084, EC 4.2.1.10). Catalysed by 3-dehydroquinate dehydratase II: aroQ (CIG75_08275).
4) 3-Dehydroshikimate <=> Shikimate. Shikimate + NADP+ <=> 3-Dehydroshikimate + NADPH + H+ (R02413, EC 1.1.1.25). Catalysed by shikimate dehydrogenase: aroE (CIG75_07050).
5) Shikimate <=> Shikimate 3-phosphate. ATP + Shikimate <=> ADP + Shikimate 3-phosphate (R02412, EC 2.7.1.71). Catalysed by shikimate kinase: CIG75_08210.
6) Shikimate 3-phosphate <=> 5-O-(1-Carboxyvinyl)-3-phosphoshikimate. Phosphoenolpyruvate + Shikimate 3-phosphate <=> Orthophosphate + 5-O-(1-Carboxyvinyl)-3-phosphoshikimate (R03460, EC 2.5.1.19). Catalysed by 3-phosphoshikimate 1-carboxyvinyltransferase: aroA (CIG75_10875).
7) 5-O-(1-Carboxyvinyl)-3-phosphoshikimate <=> Chorismate. 5-O-(1-Carboxyvinyl)-3-phosphoshikimate <=> Chorismate + Orthophosphate (R01714, EC 4.2.3.5). Catalysed by chorismate synthase: CIG75_10920.

Reaction sequence 5:
1) L-Serine <=> O-Phospho-L-serine. ATP + L-Serine <=> ADP + O-Phospho-L-serine (R12344, EC 2.7.1.225). Catalysed by L-serine kinase (ATP) / ParB family transcriptional regulator, heme-responsive regulator: CIG75_02750, CIG75_02875.
2) O-Phospho-L-serine <=> N-[(2S)-2-Amino-2-carboxyethyl]-L-glutamate. O-Phospho-L-serine + L-Glutamate <=> N-[(2S)-2-Amino-2-carboxyethyl]-L-glutamate + Orthophosphate (R11705, EC 2.5.1.140). Catalysed by N-(2-amino-2-carboxyethyl)-L-glutamate synthase: CIG75_02740, CIG75_16785.
3) N-[(2S)-2-Amino-2-carboxyethyl]-L-glutamate <=> L-2,3-Diaminopropanoate. N-[(2S)-2-Amino-2-carboxyethyl]-L-glutamate + NAD+ + H2O <=> 2-Oxoglutarate + L-2,3-Diaminopropanoate + NADH + H+ (R11655, EC 1.5.1.51). Catalysed by N-[(2S)-2-amino-2-carboxyethyl]-L-glutamate dehydrogenase: CIG75_16790.
4) L-2,3-Diaminopropanoate + Citrate <=> 2-[(L-Alanin-3-ylcarbamoyl)methyl]-2-hydroxybutanedioate. ATP + L-2,3-Diaminopropanoate + Citrate <=> AMP + Diphosphate + 2-[(L-Alanin-3-ylcarbamoyl)methyl]-2-hydroxybutanedioate (R12308, EC 6.3.2.54). Catalysed by L-2,3-diaminopropanoate---citrate ligase: CIG75_16795.
5) 2-[(L-Alanin-3-ylcarbamoyl)methyl]-2-hydroxybutanedioate <=> 2-[(2-Aminoethylcarbamoyl)methyl]-2-hydroxybutanedioate. 2-[(L-Alanin-3-ylcarbamoyl)methyl]-2-hydroxybutanedioate <=> 2-[(2-Aminoethylcarbamoyl)methyl]-2-hydroxybutanedioate + CO2 (R12309, EC 4.1.1.117). Catalysed by 2-[(L-alanin-3-ylcarbamoyl)methyl]-2-hydroxybutanedioate decarboxylase: CIG75_16800.
6) 2-[(2-Aminoethylcarbamoyl)methyl]-2-hydroxybutanedioate <=> 2-[(L-Alanin-3-ylcarbamoyl)methyl]-3-(2-aminoethylcarbamoyl)-2-hydroxypropanoate. ATP + 2-[(2-Aminoethylcarbamoyl)methyl]-2-hydroxybutanedioate + L-2,3-Diaminopropanoate <=> AMP + Diphosphate + 2-[(L-Alanin-3-ylcarbamoyl)methyl]-3-(2-aminoethylcarbamoyl)-2-hydroxypropanoate (R12311, EC 6.3.2.55). Catalysed by 2-[(L-alanin-3-ylcarbamoyl)methyl]-3-(2-aminoethylcarbamoyl)-2-hydroxypropanoate/diaminobutyryl-citryl-ethanolamine synthase: CIG75_02865.
7) 2-[(L-Alanin-3-ylcarbamoyl)methyl]-3-(2-aminoethylcarbamoyl)-2-hydroxypropanoate <=> Staphyloferrin B. ATP + 2-[(L-Alanin-3-ylcarbamoyl)methyl]-3-(2-aminoethylcarbamoyl)-2-hydroxypropanoate + 2-Oxoglutarate <=> AMP + Diphosphate + Staphyloferrin B (R12312, EC 6.3.2.56). Catalysed by staphyloferrin B/achromobactin synthase: CIG75_02855.

Reaction sequence 6:
1) Chorismate <=> Anthranilate. Chorismate + Ammonia <=> Anthranilate + Pyruvate + H2O (R00985, EC 4.1.3.27). Catalysed by anthranilate synthase component I: CIG75_14150; anthranilate synthase component II: CIG75_14155. Alternatively: Chorismate + L-Glutamine <=> Anthranilate + Pyruvate + L-Glutamate (R00986, EC 4.1.3.27). Catalysed by anthranilate synthase component I: CIG75_14150; anthranilate synthase component II: CIG75_14155.
2) Anthranilate <=> N-(5-Phospho-D-ribosyl)anthranilate. N-(5-Phospho-D-ribosyl)anthranilate + Diphosphate <=> Anthranilate + 5-Phospho-alpha-D-ribose 1-diphosphate (R01073, EC 2.4.2.18). Catalysed by anthranilate phosphoribosyltransferase: trpD (CIG75_10905).
3) N-(5-Phospho-D-ribosyl)anthranilate <=> 1-(2-Carboxyphenylamino)-1-deoxy-D-ribulose 5-phosphate (R03509, EC 5.3.1.24). Catalysed by phosphoribosylanthranilate isomerase: CIG75_10895.
4) 1-(2-Carboxyphenylamino)-1-deoxy-D-ribulose 5-phosphate <=> Indoleglycerol phosphate. 1-(2-Carboxyphenylamino)-1-deoxy-D-ribulose 5-phosphate <=> Indoleglycerol phosphate + CO2 + H2O (R03508, EC 4.1.1.48). Catalysed by indole-3-glycerol phosphate synthase: CIG75_10900.
5) Indoleglycerol phosphate <=> L-Tryptophan. L-Serine + Indoleglycerol phosphate <=> L-Tryptophan + D-Glyceraldehyde 3-phosphate + H2O (R02722, EC 4.2.1.20). Catalysed by tryptophan synthase alpha chain: CIG75_10885; tryptophan synthase beta chain: trpB (CIG75_10890).

Reaction sequence 7:
1) L-Valine <=> 3-Methyl-2-oxobutanoic acid. L-Valine + 2-Oxoglutarate <=> 3-Methyl-2-oxobutanoic acid + L-Glutamate (R01214, EC 2.6.1.42). Catalysed by branched-chain amino acid aminotransferase: CIG75_14485.
2) 3-Methyl-2-oxobutanoic acid <=> 2-Dehydropantoate. 5,10-Methylenetetrahydrofolate + 3-Methyl-2-oxobutanoic acid + H2O <=> Tetrahydrofolate + 2-Dehydropantoate (R01226, EC 2.1.2.11). Catalysed by 3-methyl-2-oxobutanoate hydroxymethyltransferase: panB (CIG75_09895).
3) 2-Dehydropantoate <=> (R)-Pantoate. (R)-Pantoate + NADP+ <=> 2-Dehydropantoate + NADPH + H+ (R02472, EC 1.1.1.169). Catalysed by 2-dehydropantoate 2-reductase: CIG75_13560.
4) New starting compound: L-Aspartate <=> beta-Alanine. L-Aspartate <=> beta-Alanine + CO2 (R00489, EC 4.1.1.11). Catalysed by aspartate 1-decarboxylase: panD (CIG75_09905).
5) (R)-Pantoate + beta-Alanine <=> Pantothenate. ATP + (R)-Pantoate + beta-Alanine <=> AMP + Diphosphate + Pantothenate (R02473, EC 6.3.2.1). Catalysed by pantoate--beta-alanine ligase: CIG75_09900.

Reaction sequence 8:
1) Dimethylallyl diphosphate + Isopentenyl diphosphate <=> Geranyl diphosphate. Dimethylallyl diphosphate + Isopentenyl diphosphate <=> Diphosphate + Geranyl diphosphate (R01658, EC 2.5.1.1). Catalysed by geranylgeranyl diphosphate synthase, type II: CIG75_13865.
2) Geranyl diphosphate + Isopentenyl diphosphate <=> trans,trans-Farnesyl diphosphate. Geranyl diphosphate + Isopentenyl diphosphate <=> Diphosphate + trans,trans-Farnesyl diphosphate (R02003, EC 2.5.1.10). Catalysed by geranylgeranyl diphosphate synthase, type II: CIG75_13865.
3) trans,trans-Farnesyl diphosphate + Isopentenyl diphosphate <=> Geranylgeranyl diphosphate. trans,trans-Farnesyl diphosphate + Isopentenyl diphosphate <=> Diphosphate + Geranylgeranyl diphosphate (R02061, EC 2.5.1.29). Catalysed by geranylgeranyl diphosphate synthase, type II: CIG75_13865.

Reaction sequence 9:
1) L-Serine <=> O-Acetyl-L-serine. L-Serine + Acetyl-CoA <=> O-Acetyl-L-serine + CoA (R00586, EC 2.3.1.30). Catalysed by serine O-acetyltransferase: cysE (CIG75_19840).
2) O-Acetyl-L-serine + Hydrogen sulfide <=> L-Cysteine. O-Acetyl-L-serine + Hydrogen sulfide <=> L-Cysteine + Acetate (R00897, EC 2.5.1.47). Catalysed by cysteine synthase: cysK (CIG75_09095), cysK (CIG75_20110).

Reaction sequence 10 (genes listed for only part of it):
1) L-Glutamate <=> L-Glutamyl-tRNA(Glu). Reaction R05578. No gene is listed for this step.
2) L-Glutamyl-tRNA(Glu) <=> (S)-4-Amino-5-oxopentanoate. Reaction R04109 (CIG75_07885), as in step 1 of reaction sequence 3.
3) (S)-4-Amino-5-oxopentanoate <=> 5-Aminolevulinate. Reaction R02272 (CIG75_06810, hemL), as in step 2 of reaction sequence 3.
4) 5-Aminolevulinate <=> Porphobilinogen. Reaction R00036 (CIG75_07910), as in step 3 of reaction sequence 3.
5) Porphobilinogen <=> Hydroxymethylbilane. Reaction R00084 (CIG75_07900), as in step 4 of reaction sequence 3.
6) Hydroxymethylbilane <=> Uroporphyrinogen III. Reaction R03165 (CIG75_07905), as in step 5 of reaction sequence 3.
7) Uroporphyrinogen III <=> Coproporphyrinogen III. Uroporphyrinogen III <=> Coproporphyrinogen III + 4 CO2 (R03197, EC 4.1.1.37). Catalysed by uroporphyrinogen decarboxylase: CIG75_07225.
8) Coproporphyrinogen III <=> Protoporphyrinogen IX. Reaction R03220 or R06895. No gene is listed for this step.
9) Protoporphyrinogen IX <=> Protoporphyrin. Protoporphyrinogen IX + 3 Oxygen <=> Protoporphyrin + 3 Hydrogen peroxide (R03222, EC 1.3.3.4). Catalysed by protoporphyrinogen/coproporphyrinogen III oxidase: CIG75_07235.
10) Protoporphyrin <=> Heme. Protoporphyrin + Fe2+ <=> Heme + 2 H+ (R00310, EC 4.98.1.1). Catalysed by protoporphyrin/coproporphyrin ferrochelatase: CIG75_07230.

Reaction sequence 11 (genes listed for only part of it):
1) L-Aspartate <=> 4-Phospho-L-aspartate. ATP + L-Aspartate <=> ADP + 4-Phospho-L-aspartate (R00480, EC 2.7.2.4). Catalysed by aspartate kinase: CIG75_07720, CIG75_11720.
2) 4-Phospho-L-aspartate <=> L-Aspartate 4-semialdehyde. L-Aspartate 4-semialdehyde + Orthophosphate + NADP+ <=> 4-Phospho-L-aspartate + NADPH + H+ (R02291, EC 1.2.1.11). Catalysed by aspartate-semialdehyde dehydrogenase: CIG75_11725.
3) L-Aspartate 4-semialdehyde <=> (2S,4S)-4-Hydroxy-2,3,4,5-tetrahydrodipicolinate. L-Aspartate 4-semialdehyde + Pyruvate <=> (2S,4S)-4-Hydroxy-2,3,4,5-tetrahydrodipicolinate + H2O (R10147, EC 4.3.3.7). Catalysed by 4-hydroxy-tetrahydrodipicolinate synthase: CIG75_11715.
4) (2S,4S)-4-Hydroxy-2,3,4,5-tetrahydrodipicolinate <=> 2,3,4,5-Tetrahydrodipicolinate. 2,3,4,5-Tetrahydrodipicolinate + NAD+ + H2O <=> (2S,4S)-4-Hydroxy-2,3,4,5-tetrahydrodipicolinate + NADH + H+ (R04198, EC 1.17.1.8). Catalysed by 4-hydroxy-tetrahydrodipicolinate reductase: CIG75_11360. Alternatively: 2,3,4,5-Tetrahydrodipicolinate + NADP+ + H2O <=> (2S,4S)-4-Hydroxy-2,3,4,5-tetrahydrodipicolinate + NADPH + H+ (R04199, EC 1.17.1.8). Catalysed by 4-hydroxy-tetrahydrodipicolinate reductase: CIG75_11360.
5) 2,3,4,5-Tetrahydrodipicolinate <=> LL-2,6-Diaminoheptanedioate. LL-2,6-Diaminoheptanedioate + 2-Oxoglutarate <=> 2,3,4,5-Tetrahydrodipicolinate + L-Glutamate + H2O (R07613, EC 2.6.1.83). Catalysed by LL-diaminopimelate aminotransferase: CIG75_05300, CIG75_05795.
6) LL-2,6-Diaminoheptanedioate <=> meso-2,6-Diaminoheptanedioate (R02735, EC 5.1.1.7). Catalysed by diaminopimelate epimerase: CIG75_12545.
7) meso-2,6-Diaminoheptanedioate <=> L-Lysine. Reaction R00451. No gene is listed for this step.

Reaction sequence 12 (genes listed for only part of it):
1) L-Aspartate <=> 4-Phospho-L-aspartate. Reaction R00480 (CIG75_07720, CIG75_11720), as in step 1 of reaction sequence 11.
2) 4-Phospho-L-aspartate <=> L-Aspartate 4-semialdehyde. Reaction R02291 (CIG75_11725), as in step 2 of reaction sequence 11.
3) L-Aspartate 4-semialdehyde <=> L-Homoserine. L-Homoserine + NAD+ <=> L-Aspartate 4-semialdehyde + NADH + H+ (R01773, EC 1.1.1.3). Catalysed by homoserine dehydrogenase: CIG75_07735. Alternatively: L-Homoserine + NADP+ <=> L-Aspartate 4-semialdehyde + NADPH + H+ (R01775, EC 1.1.1.3). Catalysed by homoserine dehydrogenase: CIG75_07735.
4) L-Homoserine <=> O-Phospho-L-homoserine. Reaction R01771. No gene is listed for this step.
5) O-Phospho-L-homoserine <=> L-Threonine. O-Phospho-L-homoserine + H2O <=> L-Threonine + Orthophosphate (R01466, EC 4.2.3.1). Catalysed by threonine synthase: CIG75_07020, CIG75_09240.

Reaction sequence 13 (genes listed for only part of it):
1) Ammonia <=> L-Glutamine. ATP + L-Glutamate + Ammonia <=> ADP + Orthophosphate + L-Glutamine (R00253, EC 6.3.1.2). Catalysed by glutamine synthetase: glnA (CIG75_10090).
2) L-Glutamine <=> Carbamoyl phosphate. 2 ATP + L-Glutamine + HCO3- + H2O <=> 2 ADP + Orthophosphate + L-Glutamate + Carbamoyl phosphate (R00575, EC 6.3.5.5). Catalysed by carbamoyl-phosphate synthase large subunit: CIG75_13025, CIG75_17605; carbamoyl-phosphate synthase small subunit: CIG75_13030, CIG75_17610.
3) Carbamoyl phosphate <=> L-Citrulline. Carbamoyl phosphate + L-Ornithine <=> Orthophosphate + L-Citrulline (R01398, EC 2.1.3.3). Catalysed by ornithine carbamoyltransferase: argF (CIG75_17600).
4) L-Citrulline <=> N-(L-Arginino)succinate. ATP + L-Citrulline + L-Aspartate <=> AMP + Diphosphate + N-(L-Arginino)succinate (R01954, EC 6.3.4.5). Catalysed by argininosuccinate synthase: CIG75_17595.
5) N-(L-Arginino)succinate <=> L-Arginine. N-(L-Arginino)succinate <=> Fumarate + L-Arginine (R01086, EC 4.3.2.1). Catalysed by argininosuccinate lyase: CIG75_03430, argH (CIG75_17590).
6) L-Arginine <=> CO2 + Ammonia. Reaction R13308. No gene is listed for this step.

Reaction sequence 14 (genes listed for only part of it):
1) Acetyl-CoA + Oxaloacetate <=> Citrate. Citrate + CoA <=> Acetyl-CoA + H2O + Oxaloacetate (R00351, EC 2.3.3.1, 2.3.3.5). Catalysed by citrate synthase: CIG75_05660, CIG75_16400.
2) Citrate <=> cis-Aconitate. Citrate <=> cis-Aconitate + H2O (R01325, EC 4.2.1.3). Catalysed by aconitate hydratase: CIG75_05340.
3) cis-Aconitate <=> Isocitrate. Isocitrate <=> cis-Aconitate + H2O (R01900, EC 4.2.1.3). Catalysed by aconitate hydratase: CIG75_05340.
4) Isocitrate <=> Glyoxylate. Reaction R00479. No gene is listed for this step.
5) Acetyl-CoA + Glyoxylate => (S)-Malate. Reaction R00472 or R00473 then R10612. No gene is listed for this step.
6) (S)-Malate <=> Oxaloacetate. (S)-Malate + NAD+ <=> Oxaloacetate + NADH + H+ (R00342, EC 1.1.1.37). Catalysed by malate dehydrogenase: mdh (CIG75_05585).

Further reactions:
3-Oxo-OPC8-CoA <=> OPC6-CoA. OPC6-CoA + Acetyl-CoA <=> CoA + 3-Oxo-OPC8-CoA (R07891, EC 2.3.1.16). Catalysed by acetyl-CoA acyltransferase: CIG75_16150.
3-Oxo-OPC6-CoA <=> OPC4-CoA. OPC4-CoA + Acetyl-CoA <=> CoA + 3-Oxo-OPC6-CoA (R07895, EC 2.3.1.16). Catalysed by acetyl-CoA acyltransferase: CIG75_16150.
3-Oxo-OPC4-CoA <=> (+)-7-Isojasmonic acid CoA. (+)-7-Isojasmonic acid CoA + Acetyl-CoA <=> CoA + 3-Oxo-OPC4-CoA (R07899, EC 2.3.1.16). Catalysed by acetyl-CoA acyltransferase: CIG75_16150.
Acetyl-CoA <=> Acetoacetyl-CoA. 2 Acetyl-CoA <=> CoA + Acetoacetyl-CoA (R00238, EC 2.3.1.16, 2.3.1.9). Catalysed by acetyl-CoA C-acetyltransferase: CIG75_01905, CIG75_07190; acetyl-CoA acyltransferase: CIG75_16150.
trans-Anhydromevalonate 5-phosphate <=> Isopentenyl phosphate. trans-Anhydromevalonate 5-phosphate <=> Isopentenyl phosphate + CO2 (R12895, EC 4.1.1.126). Catalysed by flavin prenyltransferase: CIG75_09640.
(5S,6S)-6-Amino-5-hydroxycyclohexa-1,3-diene-1-carboxylate <=> (1R,6S)-6-Amino-5-oxocyclohex-2-ene-1-carboxylate (R09707, EC 5.3.3.17). Catalysed by trans-2,3-dihydro-3-hydroxyanthranilate isomerase: CIG75_11470.
Chorismate <=> Isochorismate (R01717, EC 5.4.4.2). Catalysed by isochorismate synthase: CIG75_13315.
1,4-Dihydroxy-2-naphthoyl-CoA <=> 1,4-Dihydroxy-2-naphthoate. 1,4-Dihydroxy-2-naphthoyl-CoA + H2O <=> 1,4-Dihydroxy-2-naphthoate + CoA (R07262, EC 3.1.2.28). Catalysed by 1,4-dihydroxy-2-naphthoyl-CoA hydrolase: CIG75_17960.
(S)-3-Methyl-2-oxopentanoic acid <=> L-Isoleucine. L-Isoleucine + 2-Oxoglutarate <=> (S)-3-Methyl-2-oxopentanoic acid + L-Glutamate (R02199, EC 2.6.1.42). Catalysed by branched-chain amino acid aminotransferase: CIG75_14485.
5-Phospho-alpha-D-ribose 1-diphosphate <=> 1-(5-Phospho-D-ribosyl)-ATP. 1-(5-Phospho-D-ribosyl)-ATP + Diphosphate <=> ATP + 5-Phospho-alpha-D-ribose 1-diphosphate (R01071, EC 2.4.2.17). Catalysed by ATP phosphoribosyltransferase regulatory subunit: hisZ (CIG75_17310).
3-(Imidazol-4-yl)-2-oxopropyl phosphate <=> L-Histidinol phosphate. L-Histidinol phosphate + 2-Oxoglutarate <=> 3-(Imidazol-4-yl)-2-oxopropyl phosphate + L-Glutamate (R03243, EC 2.6.1.9). Catalysed by histidinol-phosphate aminotransferase: CIG75_07590.
L-Histidinol phosphate <=> L-Histidinol. L-Histidinol phosphate + H2O <=> L-Histidinol + Orthophosphate (R03013, EC 3.1.3.15). Catalysed by histidinol-phosphatase (PHP family): CIG75_08900.
2-Phosphoglycolate <=> Glycolate. 2-Phosphoglycolate + H2O <=> Glycolate + Orthophosphate (R01334, EC 3.1.3.18). Catalysed by phosphoglycolate phosphatase: CIG75_19900.
Glycolate + Oxygen <=> Glyoxylate + Hydrogen peroxide (R00475, EC 1.1.3.15). Catalysed by glycolate dehydrogenase FAD-linked subunit: CIG75_12625; glycolate dehydrogenase iron-sulfur subunit: CIG75_12620.
Hydrogen peroxide <=> Oxygen. 2 Hydrogen peroxide <=> Oxygen + 2 H2O (R00009, EC 1.11.1.6). Catalysed by catalase: CIG75_09605.
Glyoxylate + L-Glutamate <=> 2-Oxoglutarate + Glycine. Glycine + 2-Oxoglutarate <=> Glyoxylate + L-Glutamate (R00372, EC 2.6.1.-). Catalysed by 2-aminoadipate transaminase: CIG75_03360.
Glycine <=> L-Serine. 5,10-Methylenetetrahydrofolate + Glycine + H2O <=> Tetrahydrofolate + L-Serine (R00945, EC 2.1.2.1). Catalysed by glycine hydroxymethyltransferase: CIG75_01885.
Hydroxypyruvate <=> D-Glycerate. D-Glycerate + NAD+ <=> Hydroxypyruvate + NADH + H+ (R01388, EC 1.1.1.26). Catalysed by glyoxylate reductase: CIG75_09265.
Glycine <=> Ammonia. Glycine + Tetrahydrofolate + NAD+ <=> 5,10-Methylenetetrahydrofolate + Ammonia + CO2 + NADH + H+ (R01221, EC 1.4.1.27). Catalysed by glycine cleavage system P protein (glycine dehydrogenase) subunit 1: CIG75_08260; glycine cleavage system P protein (glycine dehydrogenase) subunit 2: CIG75_08265; dihydrolipoyl dehydrogenase: lpdA (CIG75_08410), lpdA (CIG75_18065); glycine cleavage system T protein (aminomethyltransferase): gcvT (CIG75_08255); glycine cleavage system H protein: gcvH (CIG75_09415).
1,4-Dihydroxy-2-naphthoate + all-trans-Polyprenyl diphosphate <=> Demethylmenaquinol. all-trans-Polyprenyl diphosphate + 1,4-Dihydroxy-2-naphthoate <=> Demethylmenaquinol + Diphosphate + CO2 (R10757, EC 2.5.1.74). Catalysed by 1,4-dihydroxy-2-naphthoate polyprenyltransferase: menA (CIG75_16115).
Demethylmenaquinol <=> Menaquinol. Demethylmenaquinol + S-Adenosyl-L-methionine <=> Menaquinol + S-Adenosyl-L-homocysteine (R09736, EC 2.1.1.163). Catalysed by demethylmenaquinone methyltransferase / 2-methoxy-6-polyprenyl-1,4-benzoquinol methylase: CIG75_09635.
4-Hydroxybenzoate + all-trans-Polyprenyl diphosphate <=> 4-Hydroxy-3-polyprenylbenzoate. all-trans-Polyprenyl diphosphate + 4-Hydroxybenzoate <=> 4-Hydroxy-3-polyprenylbenzoate + Diphosphate (R05000, EC 2.5.1.39). Catalysed by 4-hydroxybenzoate polyprenyltransferase: CIG75_06950.
4-Hydroxy-3-polyprenylbenzoate <=> 2-Polyprenylphenol. 2-Polyprenylphenol + CO2 <=> 4-Hydroxy-3-polyprenylbenzoate (R04985, EC 4.1.1.98). Catalysed by flavin prenyltransferase: CIG75_09640.
2-Methoxy-6-all-trans-polyprenyl-1,4-benzoquinol <=> 5-Methoxy-2-methyl-3-(all-trans-polyprenyl)benzene-1,4-diol. S-Adenosyl-L-methionine + 2-Methoxy-6-all-trans-polyprenyl-1,4-benzoquinol <=> S-Adenosyl-L-homocysteine + 5-Methoxy-2-methyl-3-(all-trans-polyprenyl)benzene-1,4-diol (R09737, EC 2.1.1.201). Catalysed by demethylmenaquinone methyltransferase / 2-methoxy-6-polyprenyl-1,4-benzoquinol methylase: CIG75_09635.
D-Fructose 6-phosphate <=> D-Mannose 6-phosphate. D-Mannose 6-phosphate <=> D-Fructose 6-phosphate (R00772, EC 5.3.1.8). Catalysed by glucose/mannose-6-phosphate isomerase: CIG75_16050.
D-Mannose 6-phosphate <=> D-Mannose 1-phosphate (R01818, EC 5.4.2.8). Catalysed by mannose-1-phosphate guanylyltransferase / phosphomannomutase: CIG75_05720.
D-Mannose 1-phosphate <=> GDP-mannose. GTP + D-Mannose 1-phosphate <=> Diphosphate + GDP-mannose (R00885, EC 2.7.7.13). Catalysed by mannose-1-phosphate guanylyltransferase: CIG75_07980; mannose-1-phosphate guanylyltransferase / phosphomannomutase: CIG75_05720.
Anthraniloyl-CoA <=> 2-Methylquinolin-4-ol. Anthraniloyl-CoA + 2 Malonyl-CoA <=> 2-Methylquinolin-4-ol + 3 CO2 + 3 CoA (R12049, EC 2.3.1.-). Catalysed by acyl carrier protein: acpP (CIG75_12355).
Indoleglycerol phosphate <=> Indole. Indoleglycerol phosphate <=> Indole + D-Glyceraldehyde 3-phosphate (R02340, EC 4.2.1.20). Catalysed by tryptophan synthase alpha chain: CIG75_10885; tryptophan synthase beta chain: trpB.
L-Methionine <=> S-Adenosyl-L-methionine. Orthophosphate + Diphosphate + S-Adenosyl-L-methionine <=> ATP + L-Methionine + H2O (R00177, EC 2.5.1.6). Catalysed by S-adenosylmethionine synthetase: CIG75_02205.
L-4-Hydroxyphenylglycine + L-Arginine + L-Serine <=> Nocardicin G. 5 ATP + 3 L-4-Hydroxyphenylglycine + L-Arginine + L-Serine + H2O <=> 5 AMP + 5 Diphosphate + Nocardicin G + L-4-Hydroxyphenylglycyl-L-arginine (R10880). Catalysed by MbtH protein: CIG75_13295.
Phosphoenolpyruvate <=> 3-Phosphonopyruvate (R00661, EC 5.4.2.9). Catalysed by phosphoenolpyruvate phosphomutase: aepX (CIG75_00855), aepX (CIG75_11125).
Amylose <=> Starch (R02110, EC 2.4.1.18). Catalysed by 1,4-alpha-glucan branching enzyme: CIG75_05710.
D-Glucose 1-phosphate <=> dTDP-glucose. dTTP + D-Glucose 1-phosphate <=> Diphosphate + dTDP-glucose (R02328, EC 2.7.7.24). Catalysed by glucose-1-phosphate thymidylyltransferase: CIG75_09220.
Chorismate <=> Prephenate (R01715, EC 5.4.99.5). Catalysed by chorismate mutase: aroH (CIG75_10910); chorismate mutase: CIG75_08220; 3-deoxy-7-phosphoheptulonate synthase / chorismate mutase: CIG75_07595.
Phenylpyruvate <=> L-Phenylalanine. L-Phenylalanine + 2-Oxoglutarate <=> Phenylpyruvate + L-Glutamate (R00694, EC 2.6.1.1, 2.6.1.9). Catalysed by aspartate aminotransferase: CIG75_01425; histidinol-phosphate aminotransferase: CIG75_07590.
Fe-coproporphyrin III <=> Heme. Fe-coproporphyrin III + 2 Hydrogen peroxide <=> Heme + 2 CO2 + 4 H2O (R11522, EC 1.3.98.5). Catalysed by hydrogen peroxide-dependent heme synthase: CIG75_16735.
trans,trans-Farnesyl diphosphate <=> di-trans,poly-cis-Undecaprenyl diphosphate. trans,trans-Farnesyl diphosphate + 8 Isopentenyl diphosphate <=> di-trans,poly-cis-Undecaprenyl diphosphate + 8 Diphosphate (R06447, EC 2.5.1.31). Catalysed by undecaprenyl diphosphate synthase: CIG75_11875.
trans,trans-Farnesyl diphosphate <=> all-trans-Heptaprenyl diphosphate. trans,trans-Farnesyl diphosphate + 4 Isopentenyl diphosphate <=> all-trans-Heptaprenyl diphosphate + 4 Diphosphate (R09247, EC 2.5.1.30). Catalysed by heptaprenyl diphosphate synthase component 1: CIG75_09630; heptaprenyl diphosphate synthase component 2: CIG75_09660.
Acyl-carrier protein + Malonyl-CoA <=> Malonyl-[acyl-carrier protein]. Malonyl-CoA + Acyl-carrier protein <=> CoA + Malonyl-[acyl-carrier protein] (R01626, EC 2.3.1.39). Catalysed by [acyl-carrier-protein] S-malonyltransferase: fabD (CIG75_02790), fabD (CIG75_10605), fabD (CIG75_12365).
Acetyl-CoA <=> Malonyl-CoA. ATP + Acetyl-CoA + HCO3- <=> ADP + Orthophosphate + Malonyl-CoA (R00742, EC 6.4.1.2). Catalysed by acetyl-CoA carboxylase, biotin carboxylase subunit: CIG75_13590, accC (CIG75_13910); acetyl-CoA carboxylase carboxyl transferase subunit alpha: CIG75_05550; acetyl-CoA carboxylase carboxyl transferase subunit beta: CIG75_05545; acetyl-CoA carboxylase biotin carboxyl carrier protein: CIG75_13585, accB (CIG75_13915).
Acetaldehyde <=> Acetate. Acetaldehyde + NAD+ + H2O <=> Acetate + NADH + H+ (R00710, EC 1.2.1.3). Catalysed by aldehyde dehydrogenase (NAD+): CIG75_04085.
Acetate <=> Acetyl-CoA. ATP + Acetate + CoA <=> AMP + Diphosphate + Acetyl-CoA (R00235, EC 6.2.1.1). Catalysed by acetyl-CoA synthetase: CIG75_07675, CIG75_09435.
Propanoyl-CoA + Acetyl-CoA <=> 2-Methylacetoacetyl-CoA. Propanoyl-CoA + Acetyl-CoA <=> CoA + 2-Methylacetoacetyl-CoA (R00927, EC 2.3.1.16). Catalysed by acetyl-CoA acyltransferase: CIG75_16150.
Malonyl-CoA <=> Dodecanoyl-[acyl-carrier protein]. Malonyl-CoA + Acetyl-CoA <=> Dodecanoyl-[acyl-carrier protein] (R11671). Catalysed by 3-oxoacyl-[acyl-carrier protein] reductase: CIG75_10100, CIG75_12360, CIG75_13605; enoyl-[acyl-carrier protein] reductase I: CIG75_05060; [acyl-carrier-protein] S-malonyltransferase: fabD.
L-Phenylalanine <=> Phenylpyruvate. L-Phenylalanine + H2O + NAD+ <=> Phenylpyruvate + Ammonia + NADH + H+ (R00688, EC 1.4.1.20). Catalysed by phenylalanine dehydrogenase: CIG75_18085.
L-Aspartate <=> Oxaloacetate. L-Aspartate + 2-Oxoglutarate <=> Oxaloacetate + L-Glutamate (R00355, EC 2.6.1.1). Catalysed by aspartate aminotransferase: CIG75_01425.
Oxaloacetate <=> Phosphoenolpyruvate. ATP + Oxaloacetate <=> ADP + Phosphoenolpyruvate + CO2 (R00341, EC 4.1.1.49). Catalysed by phosphoenolpyruvate carboxykinase (ATP): pckA (CIG75_14540).
sn-Glycerol 1-phosphate <=> Heptaprenylglyceryl phosphate. sn-Glycerol 1-phosphate + all-trans-Heptaprenyl diphosphate <=> Heptaprenylglyceryl phosphate + Diphosphate (R12699, EC 2.5.1.-). Catalysed by heptaprenylglyceryl phosphate synthase: CIG75_03650.
Heptaprenylglycerol <=> Diacetylheptaprenylglycerol. Heptaprenylglycerol + 2 Acetyl-CoA <=> Diacetylheptaprenylglycerol + 2 CoA (R12701, EC 2.3.1.-). Catalysed by heptaprenylglycerol acetyltransferase: CIG75_17340.
Pyruvate <=> Phosphoenolpyruvate. ATP + Pyruvate <=> ADP + Phosphoenolpyruvate (R00200, EC 2.7.1.40). Catalysed by pyruvate kinase: pyk (CIG75_05560).

Name of this pathway: Biosynthesis of secondary metabolites - Tumebacillus algifaecis
KEGG pathway tab01110
Class: Pathway map
